A KEGG organism pathway
Organism: Psychrobacter sp. KFRI-CH2-11 (Prokaryotes > Bacteria > other Gammaproteobacteria > Psychrobacter)
Genes are placed on KEGG's reference pathway by orthology. The organism may not use every step.

## Reaction sequence 1 (genes listed for only part of it)
1) L-Lysine => 5-Aminopentanamide. Reaction R00449. No gene is listed for this step.
2) 5-Aminopentanamide => 5-Aminopentanoate. Reaction R02273. No gene is listed for this step.
3) 5-Aminopentanoate <=> 5-Oxopentanoate. 5-Aminopentanoate + 2-Oxoglutarate <=> 5-Oxopentanoate + L-Glutamate (R02274, EC 2.6.1.48). Catalysed by 4-aminobutyrate aminotransferase / (S)-3-amino-2-methylpropionate transaminase / 5-aminovalerate transaminase: gabT (AADH33_08565).
4) 5-Oxopentanoate <=> Glutarate. 5-Oxopentanoate + NAD+ + H2O <=> Glutarate + NADH + H+ (R02401, EC 1.2.1.20). Catalysed by succinate-semialdehyde dehydrogenase / glutarate-semialdehyde dehydrogenase: AADH33_03245, AADH33_08555, AADH33_08570.
5) Glutarate + 2-Oxoglutarate => (S)-2-Hydroxyglutarate + Succinate. Reaction R12216. No gene is listed for this step.
6) (S)-2-Hydroxyglutarate => 2-Oxoglutarate. Reaction R12217. No gene is listed for this step.
7) From the product of step 4: Glutarate => Glutaryl-CoA. Glutarate + Succinyl-CoA <=> Glutaryl-CoA + Succinate (R13035, EC 2.8.3.-). Catalysed by glutaryl-CoA transferase: AADH33_08585.
8) Glutaryl-CoA => Crotonoyl-CoA. Glutaryl-CoA + Electron-transferring flavoprotein <=> Crotonoyl-CoA + Reduced electron-transferring flavoprotein + CO2 (R02488, EC 1.3.8.6). Catalysed by glutaryl-CoA dehydrogenase: AADH33_08590.
9) Crotonoyl-CoA => (S)-3-Hydroxybutanoyl-CoA. (S)-3-Hydroxybutanoyl-CoA <=> Crotonoyl-CoA + H2O (R03026, EC 4.2.1.17). Catalysed by 3-hydroxyacyl-CoA dehydrogenase / enoyl-CoA hydratase / 3-hydroxybutyryl-CoA epimerase: AADH33_08230; 3-hydroxyacyl-CoA dehydrogenase / enoyl-CoA hydratase / 3-hydroxybutyryl-CoA epimerase / enoyl-CoA isomerase: fadB (AADH33_01400).
10) (S)-3-Hydroxybutanoyl-CoA <=> Acetoacetyl-CoA. (S)-3-Hydroxybutanoyl-CoA + NAD+ <=> Acetoacetyl-CoA + NADH + H+ (R01975, EC 1.1.1.35). Catalysed by 3-hydroxyacyl-CoA dehydrogenase / enoyl-CoA hydratase / 3-hydroxybutyryl-CoA epimerase: AADH33_08230; 3-hydroxyacyl-CoA dehydrogenase / enoyl-CoA hydratase / 3-hydroxybutyryl-CoA epimerase / enoyl-CoA isomerase: fadB.
11) Acetoacetyl-CoA => Acetyl-CoA. 2 Acetyl-CoA <=> CoA + Acetoacetyl-CoA (R00238, EC 2.3.1.9). Catalysed by acetyl-CoA C-acetyltransferase: AADH33_05520, AADH33_11415.

## Further reactions
  L-Lysine <=> D-Lysine (R00460, EC 5.1.1.10). Catalysed by amino-acid racemase: AADH33_12840.
  D-Lysine <=> 6-Amino-2-oxohexanoate (R13034). Catalysed by D-lysine oxidase: AADH33_05285.
  L-Pipecolate => (S)-2,3,4,5-Tetrahydropyridine-2-carboxylate. (S)-2,3,4,5-Tetrahydropyridine-2-carboxylate <=> L-Pipecolate (R08414). Catalysed by L-pipecolate oxidase: AADH33_08185.
  L-2-Aminoadipate 6-semialdehyde <=> L-2-Aminoadipate (R13037). Catalysed by L-aminoadipate-semialdehyde dehydrogenase: AADH33_08195.
  2-Oxoadipate => (R)-2-Hydroxyglutarate. 2-Oxoadipate + Oxygen <=> (R)-2-Hydroxyglutarate + CO2 (R13011, EC 1.13.11.93). Catalysed by 2-oxoadipate dioxygenase/decarboxylase: AADH33_08200.
  [Dihydrolipoyllysine-residue succinyltransferase] S-glutaryldihydrolipoyllysine => Glutaryl-CoA. Glutaryl-CoA + Enzyme N6-(dihydrolipoyl)lysine <=> CoA + [Dihydrolipoyllysine-residue succinyltransferase] S-glutaryldihydrolipoyllysine (R02571, EC 2.3.1.61). Catalysed by 2-oxoglutarate dehydrogenase E2 component (dihydrolipoamide succinyltransferase): odhB (AADH33_12340).
  Enzyme N6-(dihydrolipoyl)lysine => Enzyme N6-(lipoyl)lysine. Enzyme N6-(dihydrolipoyl)lysine + NAD+ <=> Enzyme N6-(lipoyl)lysine + NADH + H+ (R07618, EC 1.8.1.4). Catalysed by dihydrolipoyl dehydrogenase: AADH33_08795, lpdA (AADH33_12335).
  4-Trimethylammoniobutanal => 4-Trimethylammoniobutanoate. 4-Trimethylammoniobutanal + NAD+ + H2O <=> 4-Trimethylammoniobutanoate + NADH + H+ (R03283, EC 1.2.1.3). Catalysed by aldehyde dehydrogenase (NAD+): AADH33_07760.

Name of this pathway: Lysine degradation - Psychrobacter sp. KFRI-CH2-11
KEGG pathway psyk00310
Class: Metabolism > Amino acid metabolism
